D-Alanine metabolism in Campylobacter jejuni subsp. jejuni serotype HS:41 (strain ICDCCJ07001)
Subsystem of Path2Models BMID000000140237, a genome-scale metabolic model of Campylobacter jejuni subsp. jejuni serotype HS:41 (strain ICDCCJ07001). It holds 1 reaction and 1 gene.
The model assigns no subsystems; reactions are grouped by the KEGG pathway of their KEGG reaction, so a group may be only a fragment of its pathway. Arrows are two-way because the pipeline did not curate directions.

reaction | equation | compartment | EC | gene rule | PMID
MNXR626_i: alanine racemase | D-alanine zwitterion ⇌ L-alanine zwitterion | intracellular | 5.1.1.1 | ICDCCJ_860 | -